Results_151012_ethanol_0.25_iMM904_NADcorrected_1127_FTHFLm (tlawrence3/Tasmanian-Devil): Reactions with no subsystem
Organism: Saccharomyces cerevisiae S288C
14 reactions and 19 genes.

- Ethanol + Nicotinamide adenine dinucleotide => Acetaldehyde + H + Nicotinamide adenine dinucleotide reduced in the cytosol. R_ALCD2if, encoded by ADH2.
- Allantoin + H2O <=> Allantoate + H in the cytosol. R_ALLTNr, encoded by DAL1.
- P1 P4 Bis 5 adenosyl tetraphosphate + H2O <=> 2 ADP + 2 H in the cytosol. R_AP4AHr, encoded by HNT2.
- 7 8 Dihydrofolate + H + Nicotinamide adenine dinucleotide phosphate reduced => Nicotinamide adenine dinucleotide phosphate + 5 6 7 8 Tetrahydrofolate in the cytosol. R_DHFRi, encoded by DFR1.
- L Glutamate 5 semialdehyde <=> 1 Pyrroline 5 carboxylate + H2O + H in the cytosol. R_G5SADr, no gene assigned.
- 2_Oxoglutarate + H + Nicotinamide adenine dinucleotide phosphate reduced + Ammonium => L_Glutamate + H2O + Nicotinamide adenine dinucleotide phosphate in the cytosol. R_GLUDyi, encoded by GDH1 or GDH3.
- Oxidized_glutathione + H + Nicotinamide adenine dinucleotide phosphate reduced => 2 Reduced_glutathione + Nicotinamide adenine dinucleotide phosphate in the cytosol. R_GTHO, encoded by (GLR1 and GRX2) or (GLR1 and GRX1) or (GLR1 and GRX3) or (GLR1 and GRX4).
- ATP + H + Nicotinate D ribonucleotide => Deamino_NAD + Diphosphate in the cytosol. R_NNAT, encoded by NMA1 or NMA2.
- Carbamoyl_phosphate + Ornithine => L_Citrulline + H + Phosphate in the cytosol. R_OCBTi, encoded by ARG3.
- Dihydrolipoamide + Nicotinamide adenine dinucleotide => H + Lipoamide + Nicotinamide adenine dinucleotide reduced in the mitochondrion. R_PDHcm, encoded by KGD1 and KGD2 and LPD1.
- Phosphoenolpyruvate + Shikimate 5 phosphate => 5 O 1 Carboxyvinyl 3 phosphoshikimate + Phosphate in the cytosol. R_PSCVTi, encoded by ARO1.
- 3_Dehydroshikimate + H + Nicotinamide adenine dinucleotide phosphate reduced => Nicotinamide adenine dinucleotide phosphate + Shikimate in the cytosol. R_SHK3D, encoded by ARO1.
- ATP + Thiamin_monophosphate <=> ADP + Thiamine_diphosphate in the cytosol. R_TMPKr, no gene assigned.
- H2O + 2 H + Ureidoglycolate <=> CO2 + Glyoxylate + 2 Ammonium in the cytosol. R_UGLYCHr, encoded by DAL3.